AGORA2 Escherichia coli str K 12 substr W3110: Glycerophospholipid metabolism (part 1 of 2)
Organism: Escherichia coli str K 12 substr W3110
190 reactions and 28 genes.

1. 14-methyl-hexa-decanoyl-ACP[acyl-carrier-protein] transferase, EC 2.3.1.180
   14-methyl-hexa-decanoyl-ACP + CoA ⇌ acyl carrier protein + fa12coa,Anteiso-C17:0 CoA Anteisoheptadecanoyl-CoA  (cytosol)
   Genes: Y75_RS05715

2. 2-methylbutanoyl-CoA[acyl-carrier-protein] transferase, EC 2.3.1.180
   2-methylbutanoyl-CoA(4-) + acyl carrier protein ⇌ 2-methylbutanoyl-ACP,2-methylbutyryl-ACP + CoA  (cytosol)
   Genes: Y75_RS05715

3. 12-methyl-tetra-decanoyl-ACP[acyl-carrier-protein] transferase, EC 2.3.1.180
   12-methyl-tetra-decanoyl-ACP + CoA ⇌ acyl carrier protein + fa4coa,Anteiso-C15:0 CoA Anteisopentadecanoyl-CoA  (cytosol)
   Genes: Y75_RS05715

4. 2-methylpropionyl-CoA[acyl-carrier-protein] transferase, EC 2.3.1.180
   acyl carrier protein + isobutyryl-CoA(4-) ⇌ 2-methylpropionyl-ACP,isobutyryl-ACP + CoA  (cytosol)
   Genes: Y75_RS05715

5. 14-methyl-pentadecanoyl-ACP[acyl-carrier-protein] transferase, EC 2.3.1.180
   14-methyl-pentadecanoyl-ACP + CoA ⇌ acyl carrier protein + fa6coa,Iso-C16:0 CoA Isohexadecanoyl-CoA  (cytosol)
   Genes: Y75_RS05715

6. 15-methyl-hexa-decanoyl-ACP[acyl-carrier-protein] transferase, EC 2.3.1.180
   15-methyl-hexa-decanoyl-ACP + CoA ⇌ acyl carrier protein + fa11coa, Iso-C17:0 CoA Isoheptadecanoyl-CoA  (cytosol)
   Genes: Y75_RS05715

7. 13-methyl-tetra-decanoyl-ACP[acyl-carrier-protein] transferase, EC 2.3.1.180
   13-methyl-tetra-decanoyl-ACP + CoA ⇌ acyl carrier protein + fa3coa,Iso-C15:0 CoA Isopentadecanoyl-CoA  (cytosol)
   Genes: Y75_RS05715

8. 12-methyl-tridecanoyl-ACP[acyl-carrier-protein] transferase, EC 2.3.1.180
   12-methyl-tridecanoyl-ACP + CoA ⇌ acyl carrier protein + fa1coa,Iso-C14:0 CoA Isotetradecanoyl-CoA  (cytosol)
   Genes: Y75_RS05715

9. 3-methylbutanoyl-CoA[acyl-carrier-protein] transferase, EC 2.3.1.180
   acyl carrier protein + Isovaleryl-CoA ⇌ 3-methylbutanoyl-ACP,isovaleryl-ACP + CoA  (cytosol)
   Genes: Y75_RS05715

10. hexadecanoyl-ACP[acyl-carrier-protein] transferase, EC 2.3.1.180
   CoA + Palmitoyl-ACP (n-C16:0ACP) ⇌ acyl carrier protein + Palmitoyl-CoA (n-C16:0CoA)  (cytosol)
   Genes: Y75_RS05715

11. stearyl-ACP[acyl-carrier-protein] transferase, EC 2.3.1.180
   CoA + Octadecanoyl-ACP (n-C18:0ACP) ⇌ acyl carrier protein + Stearoyl-CoA (n-C18:0CoA)  (cytosol)
   Genes: Y75_RS05715

12. tetradecanoyl-ACP[acyl-carrier-protein] transferase, EC 2.3.1.180
   CoA + Myristoyl-ACP (n-C14:0ACP) ⇌ acyl carrier protein + Tetradecanoyl-CoA (n-C14:0CoA)  (cytosol)
   Genes: Y75_RS05715

13. myristoyl-1-acylglycerol-3-phosphate O-acyltransferase, EC 2.3.1.51
   1-tetradecanoyl-sn-glycerol 3-phosphate + Tetradecanoyl-CoA (n-C14:0CoA) → CoA + 1,2-ditetradecanoyl-sn-glycerol 3-phosphate  (cytosol)
   Genes: Y75_RS15705

14. CDP-diacylglycerol synthetase (n-C14:0), EC 2.7.7.41
   CTP + H+ + 1,2-ditetradecanoyl-sn-glycerol 3-phosphate → CDP-1,2-ditetradecanoylglycerol + Diphosphate  (cytosol)
   Genes: Y75_RS07440 or Y75_RS00885

15. CDP-Diacylglycerol pyrophostatase (n-C14:0), EC 3.6.1.26
   CDP-1,2-ditetradecanoylglycerol + H2O → CMP + 2 H+ + 1,2-ditetradecanoyl-sn-glycerol 3-phosphate  (cytosol)
   Genes: Y75_RS17510

16. Phosphatidylglycerol synthase (n-C14:0), EC 2.7.8.5
   CDP-1,2-ditetradecanoylglycerol + Glycerol 3-phosphate → CMP + H+ + Phosphatidylglycerophosphate (ditetradecanoyl, n-C14:0)  (cytosol)
   Genes: Y75_RS07435 or Y75_RS10070

17. phosphatidylglycerol phosphate phosphatase (n-C14:0), EC 3.1.3.27
   H2O + Phosphatidylglycerophosphate (ditetradecanoyl, n-C14:0) → Phosphatidylglycerol (ditetradecanoyl, n-C14:0) + phosphate  (cytosol)
   Genes: Y75_RS02150 or Y75_RS06735

18. myristoyl-cardiolipin synthase, EC 2.7.8.-
   2 Phosphatidylglycerol (ditetradecanoyl, n-C14:0) ⇌ cardiolipin (tetratetradecanoyl, n-C14:0) + Glycerol  (cytosol)
   Genes: Y75_RS06565 or Y75_RS04115

19. palmitoyl-cardiolipin synthase, EC 2.7.8.-
   2 Phosphatidylglycerol (dihexadecanoyl, n-C16:0) ⇌ cardiolipin (tetrahexadecanoyl, n-C16:0) + Glycerol  (cytosol)
   Genes: Y75_RS06565 or Y75_RS04115

20. stearoyl-cardiolipin synthase, EC 2.7.8.-
   2 Phosphatidylglycerol (dioctadecanoyl, n-C18:0) ⇌ cardiolipin (tetraoctadecanoyl, n-C18:0) + Glycerol  (cytosol)
   Genes: Y75_RS06565 or Y75_RS04115

21. anteisopentadecanoyl-cardiolipin synthase, EC 2.7.8.-
   2 Phosphatidylglycerol (12-methyl-tetradecanoyl, anteiso-C15) ⇌ cardiolipin (12-methyl-tetradecanoyl, anteiso-C15) + Glycerol  (cytosol)
   Genes: Y75_RS04115 or Y75_RS06565

22. anteisoheptadecanoyl-cardiolipin synthase, EC 2.7.8.-
   2 Phosphatidylglycerol (14-methyl-hexadecanoyl, anteiso-C17) ⇌ cardiolipin (14-methyl-hexadecanoyl, anteiso-C17) + Glycerol  (cytosol)
   Genes: Y75_RS04115 or Y75_RS06565

23. isotetradecanoyl-cardiolipin synthase, EC 2.7.8.-
   2 Phosphatidylglycerol (12-methyltridecanoyl, iso-C14) ⇌ cardiolipin (12-methyl-tridecanoyl, iso-C14) + Glycerol  (cytosol)
   Genes: Y75_RS06565 or Y75_RS04115

24. isopentadecanoyl-cardiolipin synthase, EC 2.7.8.-
   2 Phosphatidylglycerol (13-methyltetradecanoyl, iso-C15) ⇌ cardiolipin (13-methyl-tetradecanoyl, iso-C15) + Glycerol  (cytosol)
   Genes: Y75_RS06565 or Y75_RS04115

25. isohexadecanoyl-cardiolipin synthase, EC 2.7.8.-
   2 Phosphatidylglycerol (14-methylpentadecanoyl, iso-C16) ⇌ cardiolipin (14-methyl-pentadecanoyl, iso-C16) + Glycerol  (cytosol)
   Genes: Y75_RS04115 or Y75_RS06565

26. isoheptadecanoyl-cardiolipin synthase, EC 2.7.8.-
   2 Phosphatidylglycerol (15-methyl-hexadecanoyl, iso-C17) ⇌ cardiolipin (15-methyl-hexadecanoyl, iso-C17) + Glycerol  (cytosol)
   Genes: Y75_RS06565 or Y75_RS04115

27. Glycerol dehydrogenase, EC 1.1.1.6
   Glycerol + NAD+ → glycerone + H+ + NADH  (cytosol)
   Genes: Y75_RS03110 or Y75_RS17365

28. Glycerol Kinase, EC 2.7.1.30
   ATP + Glycerol → ADP + Glycerol 3-phosphate + H+  (cytosol)
   Genes: Y75_RS17470

29. glycerol-3-phosphate acyltransferase (C12:0), EC 2.3.1.15
   Dodecanoyl-ACP (n-C12:0ACP) + Glycerol 3-phosphate → 1-acyl-sn-glycerol 3-phosphate(2-) + acyl carrier protein  (cytosol)
   Genes: Y75_RS21080 or (Y75_RS05705 and Y75_RS15930)

30. 1-tetradecanoyl-sn-glycerol 3-phosphate O-acyltransferase (n-C12:0), EC 2.3.1.51
   1-acyl-sn-glycerol 3-phosphate(2-) + Dodecanoyl-ACP (n-C12:0ACP) → acyl carrier protein + 1,2-didodecanoyl-sn-glycerol 3-phosphate  (cytosol)
   Genes: Y75_RS15705

31. CDP-diacylglycerol synthetase (n-C12:0), EC 2.7.7.41
   CTP + H+ + 1,2-didodecanoyl-sn-glycerol 3-phosphate → CDP-1,2-didodecanoylglycerol + Diphosphate  (cytosol)
   Genes: Y75_RS07440 or Y75_RS00885

32. CDP-Diacylglycerol pyrophostatase (n-C12:0), EC 3.6.1.26
   CDP-1,2-didodecanoylglycerol + H2O → CMP + 2 H+ + 1,2-didodecanoyl-sn-glycerol 3-phosphate  (cytosol)
   Genes: Y75_RS17510

33. Phosphatidylglycerol synthase (n-C12:0), EC 2.7.8.5
   CDP-1,2-didodecanoylglycerol + Glycerol 3-phosphate → CMP + H+ + Phosphatidylglycerophosphate (didodecanoyl, n-C12:0)  (cytosol)
   Genes: Y75_RS07435 or Y75_RS10070

34. phosphatidylglycerol phosphate phosphatase (n-C14:0), EC 3.1.3.27
   H2O + Phosphatidylglycerophosphate (didodecanoyl, n-C12:0) → Phosphatidylglycerol (didodecanoyl, n-C12:0) + phosphate  (cytosol)
   Genes: Y75_RS02150 or Y75_RS06735

35. Phosphatidylserine syntase (n-C12:0), EC 2.7.8.8
   CDP-1,2-didodecanoylglycerol + L-serine → CMP + H+ + phosphatidylserine (didodecanoyl, n-C12:0)  (cytosol)
   Genes: Y75_RS13545

36. Phosphatidylserine decarboxylase (n-C12:0), EC 4.1.1.65
   H+ + phosphatidylserine (didodecanoyl, n-C12:0) → CO2 + phosphatidylethanolamine (didodecanoyl, n-C12:0)  (cytosol)
   Genes: Y75_RS21720

37. Lysophospholipase L1 (2-acylglycerophosphotidate, n-C12:0), EC 3.1.1.5
   1-acyl-sn-glycerol 3-phosphate(2-) + H2O → laurate + Glycerol 3-phosphate + H+  (cytosol)
   Genes: Y75_RS17995

38. glycerol-3-phosphate acyltransferase (C14:0), EC 2.3.1.15
   Glycerol 3-phosphate + Myristoyl-ACP (n-C14:0ACP) → 1-tetradecanoyl-sn-glycerol 3-phosphate + acyl carrier protein  (cytosol)
   Genes: Y75_RS21080 or (Y75_RS05705 and Y75_RS15930)

39. 1-tetradecanoyl-sn-glycerol 3-phosphate O-acyltransferase (n-C14:0), EC 2.3.1.51
   1-tetradecanoyl-sn-glycerol 3-phosphate + Myristoyl-ACP (n-C14:0ACP) → acyl carrier protein + 1,2-ditetradecanoyl-sn-glycerol 3-phosphate  (cytosol)
   Genes: Y75_RS15705

40. Lysophospholipase L1 (2-acylglycerophosphotidate, n-C14:0), EC 3.1.1.5
   1-tetradecanoyl-sn-glycerol 3-phosphate + H2O → Glycerol 3-phosphate + H+ + tetradecanoate (n-C14:0)  (cytosol)
   Genes: Y75_RS17995

41. glycerol-3-phosphate acyltransferase (C14:1), EC 2.3.1.15
   Glycerol 3-phosphate + cis-tetradec-7-enoyl-[acyl-carrier protein] (n-C14:1) → 1-tetradec-7-enoyl-sn-glycerol 3-phosphate + acyl carrier protein  (cytosol)
   Genes: Y75_RS21080 or (Y75_RS15930 and Y75_RS05705)

42. 1-tetradec-7-enoyl-sn-glycerol 3-phosphate O-acyltransferase (n-C14:1), EC 2.3.1.51
   1-tetradec-7-enoyl-sn-glycerol 3-phosphate + cis-tetradec-7-enoyl-[acyl-carrier protein] (n-C14:1) → acyl carrier protein + 1,2-ditetradec-7-enoyl-sn-glycerol 3-phosphate  (cytosol)
   Genes: Y75_RS15705

43. CDP-diacylglycerol synthetase (n-C14:1), EC 2.7.7.41
   CTP + H+ + 1,2-ditetradec-7-enoyl-sn-glycerol 3-phosphate → CDP-1,2-ditetradec-7-enoylglycerol + Diphosphate  (cytosol)
   Genes: Y75_RS00885 or Y75_RS07440

44. CDP-Diacylglycerol pyrophostatase (n-C14:1), EC 3.6.1.26
   CDP-1,2-ditetradec-7-enoylglycerol + H2O → CMP + 2 H+ + 1,2-ditetradec-7-enoyl-sn-glycerol 3-phosphate  (cytosol)
   Genes: Y75_RS17510

45. Phosphatidylglycerol synthase (n-C14:1), EC 2.7.8.5
   CDP-1,2-ditetradec-7-enoylglycerol + Glycerol 3-phosphate → CMP + H+ + Phosphatidylglycerophosphate (ditetradec-7-enoyl, n-C14:1)  (cytosol)
   Genes: Y75_RS07435 or Y75_RS10070

46. phosphatidylglycerol phosphate phosphatase (n-C14:1), EC 3.1.3.27
   H2O + Phosphatidylglycerophosphate (ditetradec-7-enoyl, n-C14:1) → Phosphatidylglycerol (ditetradec-7-enoyl, n-C14:1) + phosphate  (cytosol)
   Genes: Y75_RS02150 or Y75_RS06735

47. Phosphatidylserine syntase (n-C14:1), EC 2.7.8.8
   CDP-1,2-ditetradec-7-enoylglycerol + L-serine → CMP + H+ + phosphatidylserine (ditetradec-7-enoyl, n-C14:1)  (cytosol)
   Genes: Y75_RS13545

48. Phosphatidylserine decarboxylase (n-C14:1), EC 4.1.1.65
   H+ + phosphatidylserine (ditetradec-7-enoyl, n-C14:1) → CO2 + phosphatidylethanolamine (ditetradec-7-enoyl, n-C14:1)  (cytosol)
   Genes: Y75_RS21720

49. Lysophospholipase L1 (2-acylglycerophosphotidate, n-C14:1), EC 3.1.1.5
   1-tetradec-7-enoyl-sn-glycerol 3-phosphate + H2O → Glycerol 3-phosphate + H+ + tetradecenoate (n-C14:1)  (cytosol)
   Genes: Y75_RS17995

50. glycerol-3-phosphate acyltransferase (C16:0), EC 2.3.1.15
   Glycerol 3-phosphate + Palmitoyl-ACP (n-C16:0ACP) → 1-hexadecanoyl-sn-glycerol 3-phosphate + acyl carrier protein  (cytosol)
   Genes: Y75_RS21080 or (Y75_RS05705 and Y75_RS15930)

51. palmitoyl-1-acylglycerol-3-phosphate O-acyltransferase, EC 2.3.1.51
   1-hexadecanoyl-sn-glycerol 3-phosphate + Palmitoyl-CoA (n-C16:0CoA) → CoA + 1,2-dihexadecanoyl-sn-glycerol 3-phosphate  (cytosol)
   Genes: Y75_RS15705

52. CDP-diacylglycerol synthetase (n-C16:0), EC 2.7.7.41
   CTP + H+ + 1,2-dihexadecanoyl-sn-glycerol 3-phosphate → CDP-1,2-dihexadecanoylglycerol + Diphosphate  (cytosol)
   Genes: Y75_RS00885 or Y75_RS07440

53. CDP-Diacylglycerol pyrophostatase (n-C16:0), EC 3.6.1.26
   CDP-1,2-dihexadecanoylglycerol + H2O → CMP + 2 H+ + 1,2-dihexadecanoyl-sn-glycerol 3-phosphate  (cytosol)
   Genes: Y75_RS17510

54. Phosphatidylglycerol synthase (n-C16:0), EC 2.7.8.5
   CDP-1,2-dihexadecanoylglycerol + Glycerol 3-phosphate → CMP + H+ + Phosphatidylglycerophosphate (dihexadecanoyl, n-C16:0)  (cytosol)
   Genes: Y75_RS07435 or Y75_RS10070

55. phosphatidylglycerol phosphate phosphatase (n-C16:0), EC 3.1.3.27
   H2O + Phosphatidylglycerophosphate (dihexadecanoyl, n-C16:0) → Phosphatidylglycerol (dihexadecanoyl, n-C16:0) + phosphate  (cytosol)
   Genes: Y75_RS02150 or Y75_RS06735

56. Phosphatidylserine syntase (n-C16:0), EC 2.7.8.8
   CDP-1,2-dihexadecanoylglycerol + L-serine → CMP + H+ + phosphatidylserine (dihexadecanoyl, n-C16:0)  (cytosol)
   Genes: Y75_RS13545

57. Phosphatidylserine decarboxylase (n-C16:0), EC 4.1.1.65
   H+ + phosphatidylserine (dihexadecanoyl, n-C16:0) → CO2 + phosphatidylethanolamine (dihexadecanoyl, n-C16:0)  (cytosol)
   Genes: Y75_RS21720

58. 1-hexadecanoyl-sn-glycerol 3-phosphate O-acyltransferase (n-C16:0), EC 2.3.1.51
   1-hexadecanoyl-sn-glycerol 3-phosphate + Palmitoyl-ACP (n-C16:0ACP) → acyl carrier protein + 1,2-dihexadecanoyl-sn-glycerol 3-phosphate  (cytosol)
   Genes: Y75_RS15705

59. Lysophospholipase L1 (2-acylglycerophosphotidate, n-C16:0), EC 3.1.1.5
   1-hexadecanoyl-sn-glycerol 3-phosphate + H2O → Glycerol 3-phosphate + H+ + Hexadecanoate (n-C16:0)  (cytosol)
   Genes: Y75_RS17995

60. glycerol-3-phosphate acyltransferase (C16:1), EC 2.3.1.15
   Glycerol 3-phosphate + cis-hexadec-9-enoyl-[acyl-carrier protein] (n-C16:1) → 1-hexadec-9-enoyl-sn-glycerol 3-phosphate + acyl carrier protein  (cytosol)
   Genes: Y75_RS21080 or (Y75_RS05705 and Y75_RS15930)

61. 1-hexadec-7-enoyl-sn-glycerol 3-phosphate O-acyltransferase (n-C16:1), EC 2.3.1.51
   1-hexadec-9-enoyl-sn-glycerol 3-phosphate + cis-hexadec-9-enoyl-[acyl-carrier protein] (n-C16:1) → acyl carrier protein + 1,2-dihexadec-9-enoyl-sn-glycerol 3-phosphate  (cytosol)
   Genes: Y75_RS15705

62. CDP-diacylglycerol synthetase (n-C16:1), EC 2.7.7.41
   CTP + H+ + 1,2-dihexadec-9-enoyl-sn-glycerol 3-phosphate → CDP-1,2-dihexadec-9-enoylglycerol + Diphosphate  (cytosol)
   Genes: Y75_RS07440 or Y75_RS00885

63. CDP-Diacylglycerol pyrophostatase (n-C16:1), EC 3.6.1.26
   CDP-1,2-dihexadec-9-enoylglycerol + H2O → CMP + 2 H+ + 1,2-dihexadec-9-enoyl-sn-glycerol 3-phosphate  (cytosol)
   Genes: Y75_RS17510

64. Phosphatidylglycerol synthase (n-C16:1), EC 2.7.8.5
   CDP-1,2-dihexadec-9-enoylglycerol + Glycerol 3-phosphate → CMP + H+ + Phosphatidylglycerophosphate (dihexadec-9-enoyl, n-C16:1)  (cytosol)
   Genes: Y75_RS10070 or Y75_RS07435

65. phosphatidylglycerol phosphate phosphatase (n-C16:1), EC 3.1.3.27
   H2O + Phosphatidylglycerophosphate (dihexadec-9-enoyl, n-C16:1) → Phosphatidylglycerol (dihexadec-9-enoyl, n-C16:1) + phosphate  (cytosol)
   Genes: Y75_RS02150 or Y75_RS06735

66. Phosphatidylserine syntase (n-C16:1), EC 2.7.8.8
   CDP-1,2-dihexadec-9-enoylglycerol + L-serine → CMP + H+ + phosphatidylserine (dihexadec-9-enoyl, n-C16:1)  (cytosol)
   Genes: Y75_RS13545

67. Phosphatidylserine decarboxylase (n-C16:1), EC 4.1.1.65
   H+ + phosphatidylserine (dihexadec-9-enoyl, n-C16:1) → CO2 + phosphatidylethanolamine (dihexadec-9enoyl, n-C16:1)  (cytosol)
   Genes: Y75_RS21720

68. Lysophospholipase L1 (2-acylglycerophosphotidate, n-C16:1), EC 3.1.1.5
   1-hexadec-9-enoyl-sn-glycerol 3-phosphate + H2O → Glycerol 3-phosphate + H+ + Hexadecenoate (n-C16:1)  (cytosol)
   Genes: Y75_RS17995

69. glycerol-3-phosphate acyltransferase (C18:0), EC 2.3.1.15
   Glycerol 3-phosphate + Octadecanoyl-ACP (n-C18:0ACP) → 1-octadecanoyl-sn-glycerol 3-phosphate + acyl carrier protein  (cytosol)
   Genes: Y75_RS21080 or (Y75_RS15930 and Y75_RS05705)

70. stearoyl-1-acylglycerol-3-phosphate O-acyltransferase, EC 2.3.1.51
   1-octadecanoyl-sn-glycerol 3-phosphate + Stearoyl-CoA (n-C18:0CoA) → CoA + 1,2-dioctadecanoyl-sn-glycerol 3-phosphate  (cytosol)
   Genes: Y75_RS15705

71. CDP-diacylglycerol synthetase (n-C18:0), EC 2.7.7.41
   CTP + H+ + 1,2-dioctadecanoyl-sn-glycerol 3-phosphate → CDP-1,2-dioctadecanoylglycerol + Diphosphate  (cytosol)
   Genes: Y75_RS07440 or Y75_RS00885

72. CDP-Diacylglycerol pyrophostatase (n-C18:0), EC 3.6.1.26
   CDP-1,2-dioctadecanoylglycerol + H2O → CMP + 2 H+ + 1,2-dioctadecanoyl-sn-glycerol 3-phosphate  (cytosol)
   Genes: Y75_RS17510

73. Phosphatidylglycerol synthase (n-C18:0), EC 2.7.8.5
   CDP-1,2-dioctadecanoylglycerol + Glycerol 3-phosphate → CMP + H+ + Phosphatidylglycerophosphate (dioctadecanoyl, n-C18:0)  (cytosol)
   Genes: Y75_RS07435 or Y75_RS10070

74. phosphatidylglycerol phosphate phosphatase (n-C18:0), EC 3.1.3.27
   H2O + Phosphatidylglycerophosphate (dioctadecanoyl, n-C18:0) → Phosphatidylglycerol (dioctadecanoyl, n-C18:0) + phosphate  (cytosol)
   Genes: Y75_RS02150 or Y75_RS06735

75. Phosphatidylserine syntase (n-C18:0), EC 2.7.8.8
   CDP-1,2-dioctadecanoylglycerol + L-serine → CMP + H+ + phosphatidylserine (dioctadecanoyl, n-C18:0)  (cytosol)
   Genes: Y75_RS13545

76. Phosphatidylserine decarboxylase (n-C18:0), EC 4.1.1.65
   H+ + phosphatidylserine (dioctadecanoyl, n-C18:0) → CO2 + phosphatidylethanolamine (dioctadecanoyl, n-C18:0)  (cytosol)
   Genes: Y75_RS21720

77. 1-octadecanoyl-sn-glycerol 3-phosphate O-acyltransferase (n-C18:0), EC 2.3.1.51
   1-octadecanoyl-sn-glycerol 3-phosphate + Octadecanoyl-ACP (n-C18:0ACP) → acyl carrier protein + 1,2-dioctadecanoyl-sn-glycerol 3-phosphate  (cytosol)
   Genes: Y75_RS15705

78. Lysophospholipase L1 (2-acylglycerophosphotidate, n-C18:0), EC 3.1.1.5
   1-octadecanoyl-sn-glycerol 3-phosphate + H2O → Glycerol 3-phosphate + H+ + octadecanoate (n-C18:0)  (cytosol)
   Genes: Y75_RS17995

79. glycerol-3-phosphate acyltransferase (C18:1), EC 2.3.1.15
   Glycerol 3-phosphate + cis-octadec-11-enoyl-[acyl-carrier protein] (n-C18:1) → 1-octadec-11-enoyl-sn-glycerol 3-phosphate + acyl carrier protein  (cytosol)
   Genes: Y75_RS21080 or (Y75_RS15930 and Y75_RS05705)

80. 1-octadec-7-enoyl-sn-glycerol 3-phosphate O-acyltransferase (n-C18:1), EC 2.3.1.51
   1-octadec-11-enoyl-sn-glycerol 3-phosphate + cis-octadec-11-enoyl-[acyl-carrier protein] (n-C18:1) → acyl carrier protein + 1,2-dioctadec-11-enoyl-sn-glycerol 3-phosphate  (cytosol)
   Genes: Y75_RS15705

81. CDP-diacylglycerol synthetase (n-C18:1), EC 2.7.7.41
   CTP + H+ + 1,2-dioctadec-11-enoyl-sn-glycerol 3-phosphate → CDP-1,2-dioctadec-11-enoylglycerol + Diphosphate  (cytosol)
   Genes: Y75_RS00885 or Y75_RS07440

82. CDP-Diacylglycerol pyrophostatase (n-C18:1), EC 3.6.1.26
   CDP-1,2-dioctadec-11-enoylglycerol + H2O → CMP + 2 H+ + 1,2-dioctadec-11-enoyl-sn-glycerol 3-phosphate  (cytosol)
   Genes: Y75_RS17510

83. Phosphatidylglycerol synthase (n-C18:1), EC 2.7.8.5
   CDP-1,2-dioctadec-11-enoylglycerol + Glycerol 3-phosphate → CMP + H+ + Phosphatidylglycerophosphate (dioctadec-11-enoyl, n-C18:1)  (cytosol)
   Genes: Y75_RS10070 or Y75_RS07435

84. phosphatidylglycerol phosphate phosphatase (n-C18:1), EC 3.1.3.27
   H2O + Phosphatidylglycerophosphate (dioctadec-11-enoyl, n-C18:1) → Phosphatidylglycerol (dioctadec-11-enoyl, n-C18:1) + phosphate  (cytosol)
   Genes: Y75_RS02150 or Y75_RS06735

85. Phosphatidylserine syntase (n-C18:1), EC 2.7.8.8
   CDP-1,2-dioctadec-11-enoylglycerol + L-serine → CMP + H+ + phosphatidylserine (dioctadec-11-enoyl, n-C18:1)  (cytosol)
   Genes: Y75_RS13545

86. Phosphatidylserine decarboxylase (n-C18:1), EC 4.1.1.65
   H+ + phosphatidylserine (dioctadec-11-enoyl, n-C18:1) → CO2 + phosphatidylethanolamine (dioctadec-11-enoyl, n-C18:1)  (cytosol)
   Genes: Y75_RS21720

87. Lysophospholipase L1 (2-acylglycerophosphotidate, n-C18:1), EC 3.1.1.5
   1-octadec-11-enoyl-sn-glycerol 3-phosphate + H2O → Glycerol 3-phosphate + H+ + octadecenoate (n-C18:1)  (cytosol)
   Genes: Y75_RS17995

88. anteisopentadecanoyl-glycerol-3-phosphate O-acyltransferase, EC 2.3.1.15
   fa4coa,Anteiso-C15:0 CoA Anteisopentadecanoyl-CoA + Glycerol 3-phosphate + H+ → 1-anteisopentadecanoyl-sn-glycerol 3-phosphate (12-methyl-tetradecanoyl, anteiso-C15) + CoA  (cytosol)
   Genes: Y75_RS21080 or (Y75_RS05705 and Y75_RS15930)

89. anteisopentadecanoyl-1-acylglycerol-3-phosphate O-acyltransferase, EC 2.3.1.51
   1-anteisopentadecanoyl-sn-glycerol 3-phosphate (12-methyl-tetradecanoyl, anteiso-C15) + fa4coa,Anteiso-C15:0 CoA Anteisopentadecanoyl-CoA → CoA + H+ + 1,2-dianteisopentadecanoyl-sn-glycerol 3-phosphate (12-methyl-tetradecanoyl, anteiso-C15)  (cytosol)
   Genes: Y75_RS15705

90. anteisopentadecanoyl-phosphatidate cytidylyltransferase, EC 2.7.7.41
   CTP + H+ + 1,2-dianteisopentadecanoyl-sn-glycerol 3-phosphate (12-methyl-tetradecanoyl, anteiso-C15) → CDP-1,2-dianteisopentadecanoylglycerol (12-methyl-tetradecanoyl, anteiso-C15) + Diphosphate  (cytosol)
   Genes: Y75_RS07440 or Y75_RS00885

91. anteisopentadecanoyl-CDPdiacylglycerolsn-glycerol-3-phosphate 3-phosphatidyltransferase, EC 2.7.8.5
   CDP-1,2-dianteisopentadecanoylglycerol (12-methyl-tetradecanoyl, anteiso-C15) + Glycerol 3-phosphate → CMP + H+ + Phosphatidylglycerophosphate (12-methyl-tetradecanoyl, anteiso-C15)  (cytosol)
   Genes: Y75_RS07435 or Y75_RS10070

92. anteisopentadecanoyl-Phosphatidylglycerophosphate phosphohydrolase, EC 3.1.3.27
   H2O + Phosphatidylglycerophosphate (12-methyl-tetradecanoyl, anteiso-C15) → Phosphatidylglycerol (12-methyl-tetradecanoyl, anteiso-C15) + phosphate  (cytosol)
   Genes: Y75_RS02150 or Y75_RS06735

93. anteisopentadecanoyl-CDPdiacylglycerol-serine O-phosphatidyltransferase, EC 2.7.8.8
   CDP-1,2-dianteisopentadecanoylglycerol (12-methyl-tetradecanoyl, anteiso-C15) + L-serine → CMP + H+ + Phosphatidylserine (12-methyl-tetradecanoyl, anteiso-C15)  (cytosol)
   Genes: Y75_RS13545

94. anteisopentadecanoyl-phosphatidylserine decarboxylase, EC 4.1.1.65
   H+ + Phosphatidylserine (12-methyl-tetradecanoyl, anteiso-C15) → CO2 + Phosphatidylethanolamine (12-methyl-tetradecanoyl, anteiso-C15)  (cytosol)
   Genes: Y75_RS21720

95. anteisoheptadecanoyl-glycerol-3-phosphate O-acyltransferase, EC 2.3.1.15
   fa12coa,Anteiso-C17:0 CoA Anteisoheptadecanoyl-CoA + Glycerol 3-phosphate → 1-anteisoheptadecanoyl-sn-glycerol 3-phosphate (14-methyl-hexadecanoyl, anteiso-C17) + CoA  (cytosol)
   Genes: Y75_RS21080 or (Y75_RS05705 and Y75_RS15930)

96. anteisoheptadecanoyl-1-acylglycerol-3-phosphate O-acyltransferase, EC 2.3.1.51
   1-anteisoheptadecanoyl-sn-glycerol 3-phosphate (14-methyl-hexadecanoyl, anteiso-C17) + fa12coa,Anteiso-C17:0 CoA Anteisoheptadecanoyl-CoA → CoA + 1,2-dianteisoheptadecanoyl-sn-glycerol 3-phosphate (14-methyl-hexadecanoyl, anteiso-C17)  (cytosol)
   Genes: Y75_RS15705

97. anteisoheptadecanoyl-phosphatidate cytidylyltransferase, EC 2.7.7.41
   CTP + H+ + 1,2-dianteisoheptadecanoyl-sn-glycerol 3-phosphate (14-methyl-hexadecanoyl, anteiso-C17) → CDP-1,2-dianteisoheptadecanoylglycerol (14-methyl-hexadecanoyl, anteiso-C17) + Diphosphate  (cytosol)
   Genes: Y75_RS00885 or Y75_RS07440

98. anteisoheptadecanoyl-CDPdiacylglycerolsn-glycerol-3-phosphate 3-phosphatidyltransferase, EC 2.7.8.5
   CDP-1,2-dianteisoheptadecanoylglycerol (14-methyl-hexadecanoyl, anteiso-C17) + Glycerol 3-phosphate → CMP + H+ + Phosphatidylglycerophosphate (14-methyl-hexadecanoyl, anteiso-C17)  (cytosol)
   Genes: Y75_RS10070 or Y75_RS07435